One subsystem of UTI89 (PaulineGHG/aucomana), a genome-scale metabolic model of an organism or community that the file does not name: 3 reactions and 1 gene.

1. RXN-14903
   L-proline + an electron-transfer quinone → (S)-1-pyrroline-5-carboxylate + an electron-transfer quinol + H+  (cytosol)
   Genes: UTI89_C1077

2. L-glutamate 5-semialdehyde dehydratase (spontaneous)
   H+ + H2O + (S)-1-pyrroline-5-carboxylate ⇌ L-glutamate-5-semialdehyde  (cytosol)

3. delta-1-pyrroline-5-carboxylate dehydrogenase
   L-glutamate-5-semialdehyde + H2O + NAD+ → L-glutamate + NADH + 2 H+  (cytosol)
   Genes: UTI89_C1077

Subsystem: L-proline degradation I